One subsystem of AGORA2 Streptococcus anginosus CCUG 39159, a genome-scale metabolic model of Streptococcus anginosus CCUG 39159, version 2.01: 9 reactions.

1. 2-octaprenyl-6-methoxyphenol hydroxylase (anaerobic), EC 1.14.13.-
   2-Octaprenyl-6-methoxyphenol + 2 ATP + 3 H2O + NAD+ → 2-Octaprenyl-6-methoxy-1,4-benzoquinol + 2 ADP + 3 H+ + NADH + 2 phosphate  (cytosol)

2. 2-Octaprenyl-6-methoxy-benzoquinol methylase, EC 2.1.1.201
   2-Octaprenyl-6-methoxy-1,4-benzoquinol + S-Adenosyl-L-methionine → 2-Octaprenyl-3-methyl-6-methoxy- 1,4-benzoquinol + S-Adenosyl-L-homocysteine + H+  (cytosol)

3. 2-Octaprenyl-3-methyl-6-methoxy-1,4-benzoquinol hydroxylase (anaerobic), EC 1.14.13.-
   2-Octaprenyl-3-methyl-6-methoxy- 1,4-benzoquinol + 2 ATP + 3 H2O + NAD+ → 2-Octaprenyl-3-methyl-5-hydroxy-6-methoxy-1,4-benzoquinol + 2 ADP + 3 H+ + NADH + 2 phosphate  (cytosol)

4. 3-Dimethylubiquinonol 3-methyltransferase, EC 2.1.1.64
   2-Octaprenyl-3-methyl-5-hydroxy-6-methoxy-1,4-benzoquinol + S-Adenosyl-L-methionine → S-Adenosyl-L-homocysteine + H+ + Ubiquinol-8  (cytosol)

5. S-adenosylmethione:2-demthylmenaquinone methyltransferase (menaquinone 7), reversed, EC 2.1.1.163
   S-Adenosyl-L-homocysteine + H+ + Menaquinone 7 → 2-Demethylmenaquinone 7 + S-Adenosyl-L-methionine  (cytosol)

6. 1,4-dihydroxy-2-naphthoate polyprenyltransferase, EC 2.5.1.74
   2-Demethylmenaquinone 7 + CO2 + NADH + Diphosphate → 1,4-Dihydroxy-2-naphthoate + all-trans-Heptaprenyl diphosphate + NAD+  (cytosol)

7. 1,4-dihydroxy-2-naphthoate octaprenyltransferase, EC 2.5.1.74
   1,4-Dihydroxy-2-naphthoate + H+ + all-trans-Octaprenyl diphosphate → 2-Demethylmenaquinol 8 + CO2 + Diphosphate  (cytosol)

8. S-adenosylmethione:2-demthylmenaquinole methyltransferase (menaquinone 8), EC 2.1.1.163
   2-Demethylmenaquinol 8 + S-Adenosyl-L-methionine → S-Adenosyl-L-homocysteine + H+ + Menaquinol 8  (cytosol)

9. 2-Octaprenylphenol hydroxylase (anaerobic)
   2-Octaprenylphenol + 2 ATP + 3 H2O + NAD+ → 2-Octaprenyl-6-hydroxyphenol + 2 ADP + 3 H+ + NADH + 2 phosphate  (cytosol)

Subsystem: Ubiquinone and other terpenoid-quinone biosynthesis